AGORA 1.03 Ureaplasma urealyticum serovar 8 str. ATCC 27618: genome-scale metabolic model of Ureaplasma urealyticum serovar 8 str. ATCC 27618
AGORA reconstructs the metabolism of human gut microbes semi-automatically (Magnusdottir et al. 2017, PMID 27893703).

The model has 664 reactions, 623 metabolites and 217 genes. Metabolites by compartment: cytosol 505, extracellular space 118.

Subsystems (reactions, genes):
- Exchange/demand reaction: 126, 111
- Transport, extracellular: 120, 16
- Glycerophospholipid metabolism: 95, 8
- Fatty acid synthesis: 83, 0
- Nucleotide interconversion: 54, 12
- Peptide metabolism: 18, 3
- NAD metabolism: 13, 7
- Ubiquinone and other terpenoid-quinone biosynthesis: 12, 0
- Glycolysis/gluconeogenesis: 11, 10
- Pentose phosphate pathway: 10, 9
- Terpenoid backbone biosynthesis: 9, 1
- Pyrimidine synthesis: 8, 7
- Folate metabolism: 8, 5
- Arginine and proline metabolism: 6, 10
- CoA synthesis: 6, 0
- Methionine and cysteine metabolism: 6, 3
- Purine catabolism: 6, 2
- Vitamin B12 metabolism: 5, 0
- Cell wall biosynthesis: 5, 2
- Valine, leucine, and isoleucine metabolism: 5, 0
- Fatty acid oxidation: 4, 0
- Nucleotide salvage pathway: 4, 4
- Reactions with no subsystem: 4, 9
- Pyrimidine catabolism: 4, 3
- Vitamin B2 metabolism: 4, 3
- Lysine metabolism: 3, 0
- Pyruvate metabolism: 3, 3
- Citric acid cycle: 3, 0
- Alanine and aspartate metabolism: 2, 1
- Glutathione metabolism: 2, 3
- Cholesterol metabolism: 2, 0
- Fructose and mannose metabolism: 2, 2
- Nitrogen metabolism: 2, 0
- Miscellaneous: 2, 0
- Propanoate metabolism: 2, 2
- Thiamine metabolism: 2, 0
- Starch and sucrose metabolism: 1, 1
- Urea cycle: 1, 0
- Glycine, serine, alanine, and threonine metabolism: 1, 0
- tRNA Charging: 1, 1
- Squalene and cholesterol synthesis: 1, 0
- Lipopolysaccharide biosynthesis: 1, 1
- Glyoxylate and dicarboxylate metabolism: 1, 1
- Vitamin B6 metabolism: 1, 0
- Oxidative phosphorylation: 1, 1
- Pentose and glucuronate interconversions: 1, 1
- ROS detoxification: 1, 1
- Sulfur metabolism: 1, 1
- Aminosugar metabolism: 1, 0

Biomass reaction biomass523: 0.0030965 10-Formyltetrahydrofolate + 0.0030965 2-Demethylmenaquinone 8 + 0.0030965 5-Methyltetrahydrofolate + 0.0030965 acyl carrier protein + 0.0030965 Adenosylcobalamin + 0.42793 L-alanine + 0.0030965 S-Adenosyl-L-methionine + 0.2467 L-argininium(1+) + 0.20083 L-asparagine + 0.20083 L-aspartate(1-) + 40.1102 ATP + 0.0030965 calcium(2+) + 0.0030965 Chloride + 0.010648 cardiolipin (tetraoctadecanoyl, n-C18:0) + 0.010648 cardiolipin (14-methyl-hexadecanoyl, anteiso-C17) + 0.010648 cardiolipin (15-methyl-hexadecanoyl, iso-C17) + 0.0030965 Coenzyme A + 0.0030965 Co2+ + 0.084104 CTP + 0.0030965 Cu2+ + 0.076146 L-cysteine + 0.023777 dATP + 0.0082719 dCTP + 0.0082719 dGTP + DNA replication + 0.023777 dTTP + 0.0030965 Flavin adenine dinucleotide oxidized + 0.0030965 Fe2+ + 0.0030965 Fe3+ + 0.21909 L-glutamine + 0.21909 L-glutamate(1-) + 0.50987 Glycine + 0.0030965 Reduced glutathione + 0.13541 GTP + 35.5403 Water + 0.079264 L-histidine + 0.2418 L-isoleucine + 0.0030965 potassium + 0.37539 L-leucine + 0.28544 L-lysinium(1+) + 0.1278 L-methionine + 0.0030965 magnesium + 0.0030965 Mn2+ + 0.0030965 Menaquinone 8 + 0.0030965 Nicotinamide adenine dinucleotide + 0.0030965 Nicotinamide adenine dinucleotide phosphate + 0.010648 phosphatidylethanolamine (dioctadecanoyl, n-C18:0) + 0.010648 Phosphatidylethanolamine (14-methyl-hexadecanoyl, anteiso-C17) + 0.010648 Phosphatidylethanolamine (15-methyl-hexadecanoyl, iso-C17) + 0.010648 Phosphatidylglycerol (dioctadecanoyl, n-C18:0) + 0.010648 Phosphatidylglycerol (14-methyl-hexadecanoyl, anteiso-C17) + 0.010648 Phosphatidylglycerol (15-methyl-hexadecanoyl, iso-C17) + 0.15452 L-phenylalanine + 0.0030965 Protoheme + 0.18435 L-proline + Protein biosynthesis + 0.0030965 Putrescine + 0.0030965 Pyridoxal 5-phosphate + 0.0030965 Ubiquinone-8 + 0.0030965 Riboflavin + RNA transcription + 0.17946 L-serine + 0.0030965 Siroheme + 0.0030965 sulfate + 0.0030965 Spermidine + 0.0030965 5,6,7,8-Tetrahydrofolate + 0.0030965 Thiamine diphosphate + 0.21107 L-threonine + 0.047202 L-tryptophan + 0.12068 L-tyrosine + 0.090832 UTP + 0.35223 L-valine + 0.0030965 Zinc => 40 ADP + 0.0030965 apoprotein + Produced biomass + 0.0030965 Cobinamide + 0.0030965 5,6-Dimethylbenzimidazole + 40 proton + 39.9969 hydrogenphosphate + 0.48462 Diphosphate